One subsystem of MAGs_co_1366 (ParkinsonLab/ChickenGIT_modeling), a genome-scale metabolic model of an organism or community that the file does not name: 5 reactions and 1 gene.

1. L-serine ammonia-lyase, EC 4.3.1.17, 4.2.1.13
   L-Serine -> Pyruvate + NH3  (cytosol)

2. L-Serine hydro-lyase (deaminating), EC 4.3.1.17, 4.2.1.13
   L-Serine <-> H2O + Dehydroalanine  (cytosol)

3. 2-Aminoacrylate aminohydrolase, EC 4.3.1.17, 4.2.1.13
   H2O + Dehydroalanine -> Pyruvate + NH3  (cytosol)

4. 5,10-Methylenetetrahydrofolate:glycine hydroxymethyltransferase, EC 2.1.2.1
   H2O + Glycine + 5-10-Methylenetetrahydrofolate <-> L-Serine + Tetrahydrofolate  (cytosol)
   Genes: MAGs_co_1366_fna39_7365_8639

5. 5,10-methylenetetrahydromethanopterin:glycine hydroxymethyltransferase, EC 2.1.2.1
   L-Serine + H4MPT -> H2O + Glycine + 5,10-Methylenetetrahydromethanopterin  (cytosol)
   Genes: MAGs_co_1366_fna39_7365_8639 Closed in the default model.

Subsystem: glycine betaine degradation I